AGORA2 Campylobacter jejuni subsp jejuni 1893: Glutathione metabolism
Organism: Campylobacter jejuni subsp jejuni 1893
7 reactions and 5 genes.

1. (5-L-Glutamyl)-L-amino-acid 5-glutamyltransferase (cyclizing) (AAGT)
   L-gamma-Glutamyl-L-amino acid <-> 5-oxoprolinate + L-2-Amino acid  (cytosol)
   Genes: WP_002919920.1

2. Alanyl Aminopeptidase (Cys-Gly) (AMPTASECG), EC 3.4.11.1, 3.4.11.2, 3.4.11.23, 3.4.13.-, 3.4.13.18
   L-cysteinylglycine + H2O -> L-cysteine + Glycine  (cytosol)
   Genes: CJE79_RS01915 or CJE79_RS00370 or CJE79_RS01410

3. Gamma-Glutamylcysteine Synthetase (GLUCYS), EC 6.3.2.2
   ATP + L-cysteine + L-glutamate -> ADP + gamma-L-Glutamyl-L-cysteine + H+ + phosphate  (cytosol)

4. Glutathione Synthetase (GTHS), EC 6.3.2.3
   ATP + gamma-L-Glutamyl-L-cysteine + Glycine -> ADP + Reduced glutathione + H+ + phosphate  (cytosol)

5. (5-L-Glutamyl)-L-Amino-Acid 5-Glutamyltransferase (Cyclizing) (r0568), EC 2.3.2.4
   gamma-L-Glutamyl-L-cysteine -> 5-oxoprolinate + L-cysteine  (cytosol)
   Genes: WP_002919920.1

6. Gamma-glutamyltransferase (GGTA), EC 2.3.2.2
   L-cysteinylglycine + L-glutamate -> Reduced glutathione + H2O  (cytosol)

7. trypanothione:hydroperoxide oxidoreductase (TPTHOR)
   N1,N8-Bis(glutathionyl)spermidine + Hydroperoxide <-> H2O + ROH + Trypanothione disulfide  (cytosol)
   Genes: WP_002857542.1

Genes: WP_002919920.1, CJE79_RS01915, CJE79_RS00370, CJE79_RS01410, WP_002857542.1